One subsystem of AGORA2 Acinetobacter sp ATCC 27244, a genome-scale metabolic model of Acinetobacter sp ATCC 27244, version 2.01: 12 reactions and 14 genes.

1. 3-deoxy-D-arabino-heptulosonate 7-phosphate synthetase, EC 4.1.2.15
   D-Erythrose 4-phosphate + Water + Phosphoenolpyruvate → 2-Dehydro-3-deoxy-D-arabino-heptonate 7-phosphate + hydrogenphosphate  (cytosol)
   Genes: unknown gene and (HMPREF0023_RS15295 or HMPREF0023_RS05690) and unknown gene

2. 3-dehydroquinate synthase, EC 4.2.3.4
   2-Dehydro-3-deoxy-D-arabino-heptonate 7-phosphate → 3-Dehydroquinate + hydrogenphosphate  (cytosol)
   Genes: HMPREF0023_RS02790

3. 3-dehydroquinate dehydratase, irreversible, EC 4.2.1.10
   3-Dehydroquinate → 3-Dehydroshikimate + Water  (cytosol)
   Genes: HMPREF0023_RS05230 or HMPREF0023_RS06045

4. 3-Dehydroshikimate hydro-lyase, EC 4.2.1.118
   3-Dehydroshikimate → Protocatechuate + Water  (cytosol)
   Genes: HMPREF0023_RS05225

5. shikimate dehydrogenase, EC 1.1.1.25
   3-Dehydroshikimate + proton + Nicotinamide adenine dinucleotide phosphate - reduced ⇌ Nicotinamide adenine dinucleotide phosphate + Shikimate  (cytosol)
   Genes: HMPREF0023_RS03220

6. shikimate kinase, EC 2.7.1.71
   ATP + Shikimate → ADP + proton + Shikimate 5-phosphate  (cytosol)
   Genes: HMPREF0023_RS02785

7. 3-phosphoshikimate 1-carboxyvinyltransferase, EC 2.5.1.19
   Phosphoenolpyruvate + Shikimate 5-phosphate ⇌ 5-O-(1-Carboxyvinyl)-3-phosphoshikimate + hydrogenphosphate  (cytosol)
   Genes: HMPREF0023_RS06465

8. chorismate synthase, EC 4.2.3.5
   5-O-(1-Carboxyvinyl)-3-phosphoshikimate → chorismate + hydrogenphosphate  (cytosol)
   Genes: HMPREF0023_RS05560

9. L-arogenate:2-oxoglutarate aminotransferase, EC 2.6.1.57
   L-Arogenate + Oxaloacetate ⇌ L-aspartate + Prephenate  (cytosol)
   Genes: HMPREF0023_RS14715

10. prephenate dehydratase, EC 4.2.1.51
   proton + Prephenate → Carbon dioxide + Water + keto-phenylpyruvate  (cytosol)
   Genes: HMPREF0023_RS06470

11. Phenylalanine Transaminase, EC 2.6.1.1, 2.6.1.42, 2.6.1.5, 2.6.1.57, 2.6.1.58, 2.6.1.9
   2-Oxoglutarate + L-phenylalanine ⇌ L-glutamate + keto-phenylpyruvate  (cytosol)
   Genes: HMPREF0023_RS14715 or (HMPREF0023_RS08920 and unknown gene)

12. Quinate:pyrroloquinoline-quinone 5-oxidoreductase, EC 1.1.99.25
   Pyrroloquinoline-quinone + Quinate → 3-Dehydroquinate + Reduced pyrroloquinoline-quinone  (cytosol)
   Genes: HMPREF0023_RS05215

Subsystem: Phenylalanine metabolism